MethanosarcinaBarkeri.mdl (vicru93/Community-scale-metabolic-modelling-in-AD): Citrate cycle (TCA cycle)
Organism: an organism or community that the file does not name
8 reactions and 17 genes.
The model file names no subsystems; reactions are grouped by the subsystem or pathway that their identifiers have in BiGG, VMH, KEGG or MetaCyc, so a group may be only a fragment of its pathway.

1. Pyruvate:carbon-dioxide ligase (ADP-forming) (rxn00250_c0), EC 6.4.1.1
   ATP + Pyruvate + H2CO3 ⇌ ADP + Phosphate + Oxaloacetate + H+  (cytosol)
   Genes: MethanosarcinaBarkeri.CDS.249_mRNA and MethanosarcinaBarkeri.CDS.250 and MethanosarcinaBarkeri.CDS.249 and MethanosarcinaBarkeri.CDS.250_mRNA

2. (S)-malate:NAD+ oxidoreductase (rxn00248_c0), EC 1.1.1.37, 1.1.1.299
   NAD + L-Malate ⇌ NADH + Oxaloacetate + H+  (cytosol)
   Genes: MethanosarcinaBarkeri.CDS.4410_mRNA and MethanosarcinaBarkeri.CDS.4410

3. acetyl-CoA:oxaloacetate C-acetyltransferase (thioester-hydrolysing) (rxn00256_c0), EC 2.3.3.1, 2.3.3.16, 4.1.3.7, 2.3.3.3
   H2O + Acetyl-CoA + Oxaloacetate → CoA + H+ + Citrate  (cytosol)
   Genes: MethanosarcinaBarkeri.CDS.4026_mRNA and MethanosarcinaBarkeri.CDS.4026

4. citrate hydro-lyase (cis-aconitate-forming) (rxn00974_c0), EC 4.2.1.4, 4.2.1.3
   Citrate ⇌ H2O + cis-Aconitate  (cytosol)
   Genes: MethanosarcinaBarkeri.CDS.4025 and MethanosarcinaBarkeri.CDS.4025_mRNA

5. isocitrate hydro-lyase (cis-aconitate-forming) (rxn01388_c0), EC 4.2.1.3
   Isocitrate ⇌ H2O + cis-Aconitate  (cytosol)
   Genes: MethanosarcinaBarkeri.CDS.4025 and MethanosarcinaBarkeri.CDS.4025_mRNA

6. (S)-malate hydro-lyase (fumarate-forming) (rxn00799_c0), EC 4.2.1.2
   L-Malate ⇌ H2O + Fumarate  (cytosol)
   Genes: MethanosarcinaBarkeri.CDS.635 or MethanosarcinaBarkeri.CDS.634

7. Isocitrate:NAD+ oxidoreductase (decarboxylating) (rxn00505_c0), EC 1.1.1.41, 1.1.1.286
   NAD + Isocitrate → NADH + CO2 + 2-Oxoglutarate  (cytosol)

8. 2-oxoglutarate:ferredoxin oxidoreductase (decarboxylating) (rxn14048_c0), EC 1.2.7.3
   CoA + 2-Oxoglutarate + 2 Oxidizedferredoxin → CO2 + H+ + Succinyl-CoA + 2 Reducedferredoxin  (cytosol)
   Genes: MethanosarcinaBarkeri.CDS.5085 and MethanosarcinaBarkeri.CDS.5087 and MethanosarcinaBarkeri.CDS.5086 and MethanosarcinaBarkeri.CDS.4915 and MethanosarcinaBarkeri.CDS.4914